5'-deoxyadenosine degradation II in an organism or community that the file does not name
Subsystem of GCA_002925905.1 (dienerlab/2026_strain_course), a genome-scale metabolic model of an organism or community that the file does not name. It holds 9 reactions and 4 genes.

1. S-Adenosyl-L-homocysteine homocysteinylribohydrolase, EC 3.2.2.9
   H2O + S-Adenosyl-homocysteine <-> Adenine + S-Ribosylhomocysteine  (cytosol)
   Genes: PRDB01000001_1_1141
   KEGG R00194; MetaNetX MNXR95625

2. Methylthioadenosine methylthioribohydrolase, EC 3.2.2.9
   H2O + 5-Methylthioadenosine <-> Adenine + 5-Methylthio-D-ribose  (cytosol)
   Genes: PRDB01000001_1_1141
   KEGG R01401; MetaNetX MNXR101744

3. 5'-deoxyadenosine nuclosidase, EC 3.2.2.9
   H2O + 5'-Deoxyadenosine <-> Adenine + 5'-deoxyribose  (cytosol)
   Genes: PRDB01000001_1_1141
   MetaNetX MNXR95069

4. 5'-deoxyadenosine nuclosidase, EC 3.2.2.9
   H2O + 5'-Deoxyadenosine <-> Adenine + 5-Deoxy-D-ribose  (cytosol)
   Genes: PRDB01000001_1_1141
   MetaNetX MNXR95069

5. S-methyl-5-thioribose kinase, EC 2.7.1.100
   ATP + 5'-deoxyribose -> H+ + ADP + 5-Deoxyribose-1-phosphate  (cytosol)
   Genes: PRDB01000008_1_142

6. S-methyl-5-thioribose-1-phosphate isomerase, EC 5.3.1.23
   5-Deoxyribose-1-phosphate <-> 5-deoxy-D-ribulose-1-phosphate-c0  (cytosol)
   Genes: PRDB01000008_1_141

7. 5-deoxyribulose-1-phosphate aldolase, EC 4.1.2.62
   5-deoxy-D-ribulose-1-phosphate-c0 <-> Acetaldehyde + Glycerone-phosphate  (cytosol)
   Genes: PRDB01000020_1_12

8. ATP:S5-methyl-5-thio-D-ribose 1-phosphotransferase, EC 2.7.1.100
   ATP + 5-Methylthio-D-ribose -> H+ + ADP + methylthioribose-1-phosphate  (cytosol)
   Genes: PRDB01000008_1_142
   KEGG R04143; MetaNetX MNXR101760

9. 5-Methylthio-5-deoxy-D-ribose-1-phosphate ketol-isomerase, EC 5.3.1.23
   methylthioribose-1-phosphate <-> methylthioribulose-1-phosphate  (cytosol)
   Genes: PRDB01000008_1_141
   KEGG R04420; MetaNetX MNXR101759

Genes: PRDB01000001_1_1141, PRDB01000008_1_142, PRDB01000008_1_141, PRDB01000020_1_12